A KEGG organism pathway
Organism: Salmonella enterica subsp. enterica serovar Tennessee (Prokaryotes > Bacteria > Enterobacteria > Salmonella)
Derived from the reference map by orthology, which does not show that the pathway is active here.

Reactions:
Benzoyl phosphate => Benzoate. Benzoyl phosphate + H2O <=> Benzoate + Orthophosphate (R01421, EC 3.6.1.7). Catalysed by acylphosphatase: SEET0819_12075.
Phenol => 4-Hydroxybenzoate. 4-Hydroxybenzoate <=> Phenol + CO2 (R01238, EC 4.1.1.61). Catalysed by vanillate/4-hydroxybenzoate decarboxylase subunit C: SEET0819_21445; flavin prenyltransferase: SEET0819_18875, SEET0819_21440; vanillate/4-hydroxybenzoate decarboxylase subunit D: SEET0819_21450.
3-Hydroxy-5-oxohexanoate => 3-Hydroxy-5-oxohexanoyl-CoA. 3-Hydroxy-5-oxohexanoate + Acetyl-CoA <=> 3-Hydroxy-5-oxohexanoyl-CoA + Acetate (R07832, EC 2.8.3.8). Catalysed by acetate CoA-transferase: SEET0819_13430.

This pathway is Aminobenzoate degradation - Salmonella enterica subsp. enterica serovar Tennessee.
KEGG pathway senc00627
Class: Metabolism > Xenobiotics biodegradation and metabolism
